148942.549 (emmamglass/Bacterial_Pathogens_GENRE_Database): genome-scale metabolic model of Streptococcus equi subsp. equi
File 148942.549.sbml in the GitHub repository emmamglass/Bacterial_Pathogens_GENRE_Database.

The model has 971 reactions, 1062 metabolites and 704 genes. Metabolites by compartment: cytosol 1019, extracellular 43.
The model file names no subsystems; reactions are grouped by the subsystem or pathway that their identifiers have in BiGG, VMH, KEGG or MetaCyc, so a group may be only a fragment of its pathway.

Subsystems (reactions, genes):
- Reactions with no subsystem: 123, 109
- Purine metabolism: 82, 78
- Pyrimidine metabolism: 71, 69
- Exchange and demand reactions: 44, 0
- Fatty acid biosynthesis: 40, 13
- Transport: 40, 0
- Glycolysis / Gluconeogenesis: 27, 36
- Aminoacyl-tRNA biosynthesis: 21, 31
- Cysteine and methionine metabolism: 20, 21
- Metabolism of xenobiotics by cytochrome P450: 20, 3
- Galactose metabolism: 19, 35
- Starch and sucrose metabolism: 17, 21
- Folate biosynthesis: 16, 16
- Amino sugar and nucleotide sugar metabolism: 15, 20
- Pentose phosphate pathway: 15, 27
- Phenylalanine, tyrosine and tryptophan biosynthesis: 14, 19
- Porphyrin and chlorophyll metabolism: 14, 13
- Nicotinate and nicotinamide metabolism: 14, 15
- Arginine and proline metabolism: 14, 15
- One carbon pool by folate: 13, 11
- Terpenoid backbone biosynthesis: 13, 11
- Glycine, serine and threonine metabolism: 12, 17
- Valine, leucine and isoleucine degradation: 12, 3
- Peptidoglycan biosynthesis: 11, 18
- Fructose and mannose metabolism: 11, 25
- Alanine, aspartate and glutamate metabolism: 10, 14
- Phenylalanine metabolism: 10, 13
- Drug metabolism - other enzymes: 10, 10
- Pentose and glucuronate interconversions: 9, 11
- Fatty acid elongation: 9, 4
- Pantothenate and CoA biosynthesis: 9, 8
- Glycerolipid metabolism: 8, 15
- Glycerophospholipid metabolism: 8, 5
- Streptomycin biosynthesis: 7, 11
- Selenocompound metabolism: 7, 17
- Pyruvate metabolism: 7, 11
- Vitamin B6 metabolism: 7, 4
- Ubiquinone and other terpenoid-quinone biosynthesis: 6, 5
- Inositol phosphate metabolism: 6, 3
- Riboflavin metabolism: 5, 9
- Lysine biosynthesis: 5, 9
- Methane metabolism: 5, 5
- Propanoate metabolism: 5, 8
- Chlorocyclohexane and chlorobenzene degradation: 5, 2
- Chloroalkane and chloroalkene degradation: 4, 4
- Aminobenzoate degradation: 4, 8
- Sphingolipid metabolism: 4, 5
- Glutathione metabolism: 4, 4
- Limonene and pinene degradation: 4, 3
- Drug metabolism - cytochrome P450: 4, 3
- Glyoxylate and dicarboxylate metabolism: 3, 7
- Fatty Acid Degradation: 3, 6
- Thiamine metabolism: 3, 3
- Nitrogen metabolism: 3, 6
- D-Alanine metabolism: 3, 5
- Sulfur metabolism: 3, 5
- Nitrotoluene degradation: 3, 2
- Benzoate degradation: 3, 3
- Xylene degradation: 3, 3
- D-Glutamine and D-glutamate metabolism: 3, 4
- Biotin metabolism: 3, 2
- Ascorbate and aldarate metabolism: 2, 10
- Naphthalene degradation: 2, 3
- Butanoate metabolism: 2, 3
- Lipopolysaccharide biosynthesis: 2, 2
- Carbon fixation in photosynthetic organisms: 2, 5
- Styrene degradation: 2, 4
- Tryptophan metabolism: 2, 4
- Caprolactam degradation: 2, 4
- Retinol metabolism: 2, 4
- Phenylpropanoid biosynthesis: 2, 2
- Taurine and hypotaurine metabolism: 2, 3
- Penicillin and cephalosporin biosynthesis: 2, 2
- Lysine degradation: 2, 2
- Synthesis and degradation of ketone bodies: 2, 2
- Cyanoamino acid metabolism: 2, 1
- Lipoic acid metabolism: 2, 1
- Arachidonic acid metabolism: 2, 1
- muropeptide degradation: 2, 0
- yersiniabactin biosynthesis: 2, 0
- peptidoglycan biosynthesis II (staphylococci): 2, 0
- enterobacterial common antigen biosynthesis: 1, 1
- Butirosin and neomycin biosynthesis: 1, 1
- pyruvate fermentation to acetate and lactate I: 1, 4
- superpathway of cytosolic glycolysis (plants), pyruvate dehydrogenase and TCA cycle: 1, 1
- Tyrosine metabolism: 1, 3
- superpathway of seleno-compound metabolism: 1, 1
- ribose phosphorylation: 1, 1
- Flavone and flavonol biosynthesis: 1, 1
- glycerol degradation V: 1, 3
- Biosynthesis of ansamycins: 1, 4
- Steroid hormone biosynthesis: 1, 1
- Phosphonate and phosphinate metabolism: 1, 1
- citrate lyase activation: 1, 3
- Biosynthesis of unsaturated fatty acids: 1, 2
- Citrate cycle (TCA cycle): 1, 1
- Zeatin biosynthesis: 1, 1
- molybdenum cofactor biosynthesis: 1, 2
- N-Glycan biosynthesis: 1, 3
- lactose degradation II: 1, 2
- cyanate degradation: 1, 1
- beta-Alanine metabolism: 1, 1
- unsaturated, even numbered fatty acid beta-oxidation: 1, 1
- Glycosphingolipid biosynthesis - ganglio series: 1, 2
- Valine, leucine and isoleucine biosynthesis: 1, 1
- poly(ribitol phosphate) wall teichoic acid biosynthesis I (B. subtilis): 1, 0
- L-tyrosine degradation III: 1, 0
- L-methionine biosynthesis II (plants): 1, 0
- oleate biosynthesis III (cyanobacteria): 1, 0
- lovastatin biosynthesis: 1, 0
- hydrogen sulfide biosynthesis II (mammalian): 1, 0
- salicylate degradation III: 1, 0
- superpathway of coenzyme A biosynthesis III (mammals): 1, 0
- fatty acid salvage: 1, 0
- L-proline biosynthesis II (from arginine): 1, 0
- archaetidylserine and archaetidylethanolamine biosynthesis: 1, 0
- 1,3-propanediol biosynthesis (engineered): 1, 0
- nitrogen fixation I (ferredoxin): 1, 0
- hydrogen production I: 1, 0

Biomass reaction Biomass Reaction: 0.4 Protein biosynthesis + 0.15 RNA transcription + 0.05 DNA replication + 0.05 Lipid + 0.2 Cell Wall polymer + 0.2 Cofactor Pool + 20 H2O + 20 ATP => Biomass + 20 ADP + 20 Phosphate